Galactose metabolism in an organism or community that the file does not name
Subsystem of SRR9220773.asm1 (Gibbons-Lab/2021_microbiome_course_data), a genome-scale metabolic model of an organism or community that the file does not name. It holds 3 reactions and 2 genes.
The model file names no subsystems; reactions are grouped by the subsystem or pathway that their identifiers have in BiGG, VMH, KEGG or MetaCyc, so a group may be only a fragment of its pathway.

1. Galactose-6-phosphate isomerase
   D-Galactose 6-phosphate <-> D-Tagatose 6-phosphate  (cytosol)

2. Galactose 1 phosphate uridylyltransferase, EC 2.7.7.10, 2.7.7.64
   Alpha-D-Galactose 1-phosphate + H+ + UTP <-> Diphosphate + UDPgalactose  (cytosol)
   Genes: k141_15_156

3. Raffinose galactohydrolase, EC 3.2.1.22
   H2O + Raffinose -> D-Galactose + Sucrose  (cytosol)
   Genes: k141_9_10